A KEGG organism pathway
Organism: Hordeum vulgare subsp. vulgare (domesticated barley) (Eukaryotes > Plants > Monocots > Grass family) (part 4 of 4)
Genes are placed on KEGG's reference pathway by orthology. The organism may not use every step.

Further reactions:
* sn-Glycerol 3-phosphate <=> 1-Acyl-sn-glycerol 3-phosphate. sn-Glycerol 3-phosphate + Acyl-CoA <=> 1-Acyl-sn-glycerol 3-phosphate + CoA (R00851, EC 2.3.1.15). Catalysed by glycerol-3-phosphate O-acyltransferase 3/4: 123425835; glycerol-3-phosphate acyltransferase: 123397823, 123399358, 123402297, 123404352, 123415071, 123428594, 123429556, 123440404, 123441556, 123443928, 123444865, 123445898, 123447568.
* sn-Glycerol 3-phosphate <=> 2-Acyl-sn-glycerol 3-phosphate. sn-Glycerol 3-phosphate + Acyl-CoA <=> 2-Acyl-sn-glycerol 3-phosphate + CoA (R06872, EC 2.3.1.198). Catalysed by glycerol-3-phosphate acyltransferase: 123397823, 123399358, 123402297, 123404352, 123415071, 123428594, 123429556, 123440404, 123441556, 123443928, 123444865, 123445898, 123447568.
* 3,4-Dihydroxy-5-polyprenylbenzoate <=> 3-Methoxy-4-hydroxy-5-polyprenylbenzoate. 3,4-Dihydroxy-5-polyprenylbenzoate + S-Adenosyl-L-methionine <=> 3-Methoxy-4-hydroxy-5-polyprenylbenzoate + S-Adenosyl-L-homocysteine (R08771, EC 2.1.1.114). Catalysed by polyprenyldihydroxybenzoate methyltransferase / 3-demethylubiquinol 3-O-methyltransferase: 123407486.
* 3-Methoxy-4-hydroxy-5-polyprenylbenzoate <=> 2-Polyprenyl-6-methoxyphenol. 3-Methoxy-4-hydroxy-5-polyprenylbenzoate <=> 2-Polyprenyl-6-methoxyphenol + CO2 (R08772, EC 4.1.1.130). Catalysed by 4-hydroxy-3-methoxy-5-polyprenylbenzoate decarboxylase: 123428380.
* 2-Polyprenyl-6-methoxy-1,4-benzoquinone <=> 2-Polyprenyl-3-methyl-6-methoxy-1,4-benzoquinone. 2-Polyprenyl-6-methoxy-1,4-benzoquinone + S-Adenosyl-L-methionine <=> 2-Polyprenyl-3-methyl-6-methoxy-1,4-benzoquinone + S-Adenosyl-L-homocysteine (R08774). Catalysed by 2-methoxy-6-polyprenyl-1,4-benzoquinol methylase: 123428057.
* 2-Polyprenyl-3-methyl-5-hydroxy-6-methoxy-1,4-benzoquinone <=> Ubiquinone. 2-Polyprenyl-3-methyl-5-hydroxy-6-methoxy-1,4-benzoquinone + S-Adenosyl-L-methionine <=> Ubiquinone + S-Adenosyl-L-homocysteine (R08781, EC 2.1.1.64). Catalysed by polyprenyldihydroxybenzoate methyltransferase / 3-demethylubiquinol 3-O-methyltransferase: 123407486.
* D-Fructose 6-phosphate <=> D-Fructose 1,6-bisphosphate. ATP + D-Fructose 6-phosphate <=> ADP + D-Fructose 1,6-bisphosphate (R00756, EC 2.7.1.11). Catalysed by 6-phosphofructokinase 1: 123398234, 123400133, 123406988, 123407276, 123430404, 123442903, 123446765.
* D-Fructose 1,6-bisphosphate <=> Glycerone phosphate + D-Glyceraldehyde 3-phosphate (R01068, EC 4.1.2.13). Catalysed by fructose-bisphosphate aldolase, class I: 123397733, 123411524, 123442410, 123445015, 123445016, 123447974.
* D-Glyceraldehyde 3-phosphate <=> Glycerone phosphate (R01015, EC 5.3.1.1). Catalysed by triosephosphate isomerase (TIM): 123400115, 123442689.
* D-Glyceraldehyde 3-phosphate <=> 3-Phospho-D-glyceroyl phosphate. D-Glyceraldehyde 3-phosphate + Orthophosphate + NAD+ <=> 3-Phospho-D-glyceroyl phosphate + NADH + H+ (R01061, EC 1.2.1.12). Catalysed by glyceraldehyde 3-phosphate dehydrogenase (phosphorylating): 123401526, 123406314, 123408573, 123413551, 123440672.
* D-Ribose 5-phosphate <=> 5-Phospho-alpha-D-ribose 1-diphosphate. ATP + D-Ribose 5-phosphate <=> AMP + 5-Phospho-alpha-D-ribose 1-diphosphate (R01049, EC 2.7.6.1). Catalysed by ribose-phosphate pyrophosphokinase: 123405005, 123408793, 123450077.
* D-Glyceraldehyde 3-phosphate + Sedoheptulose 7-phosphate <=> D-Erythrose 4-phosphate + D-Fructose 6-phosphate. Sedoheptulose 7-phosphate + D-Glyceraldehyde 3-phosphate <=> D-Erythrose 4-phosphate + D-Fructose 6-phosphate (R08575, EC 2.2.1.2). Catalysed by transaldolase: 123445302.
* D-Fructose 6-phosphate <=> D-Fructose 1,6-bisphosphate. D-Fructose 1,6-bisphosphate + H2O <=> D-Fructose 6-phosphate + Orthophosphate (R00762, EC 3.1.3.11). Catalysed by fructose-1,6-bisphosphatase I: 123407675, 123444807, 123446343, 123449056.
* D-Fructose 6-phosphate <=> D-Fructose 1,6-bisphosphate. Diphosphate + D-Fructose 6-phosphate <=> Orthophosphate + D-Fructose 1,6-bisphosphate (R00764, EC 2.7.1.90). Catalysed by diphosphate-dependent phosphofructokinase: 123397688, 123401179, 123407288, 123408374.
* 2-Oxoadipate <=> Glutaryl-CoA. 2-Oxoadipate + CoA + NAD+ <=> Glutaryl-CoA + CO2 + NADH + H+ (R01933, EC 1.2.1.-). Catalysed by dihydrolipoyl dehydrogenase: 123409249, 123426077, 123426241; 2-oxoglutarate dehydrogenase E2 component (dihydrolipoamide succinyltransferase): 123424427, 123447739.
* L-2-Aminoadipate 6-semialdehyde <=> N6-(L-1,3-Dicarboxypropyl)-L-lysine. N6-(L-1,3-Dicarboxypropyl)-L-lysine + NAD+ + H2O <=> L-Glutamate + L-2-Aminoadipate 6-semialdehyde + NADH + H+ (R02313, EC 1.5.1.9). Catalysed by alpha-aminoadipic semialdehyde synthase: 123401683.
* N6-(L-1,3-Dicarboxypropyl)-L-lysine <=> L-Lysine. N6-(L-1,3-Dicarboxypropyl)-L-lysine + NADP+ + H2O <=> L-Lysine + 2-Oxoglutarate + NADPH + H+ (R00716, EC 1.5.1.8). Catalysed by alpha-aminoadipic semialdehyde synthase: 123401683.
* L-2-Aminoadipate <=> L-2-Aminoadipate 6-semialdehyde. L-2-Aminoadipate 6-semialdehyde + NAD+ + H2O <=> L-2-Aminoadipate + NADH + H+ (R03102, EC 1.2.1.31). Catalysed by aldehyde dehydrogenase family 7 member A1: 123397407.
* L-2-Aminoadipate <=> L-2-Aminoadipate 6-semialdehyde. L-2-Aminoadipate 6-semialdehyde + NADP+ + H2O <=> L-2-Aminoadipate + NADPH + H+ (R03103, EC 1.2.1.31). Catalysed by aldehyde dehydrogenase family 7 member A1: 123397407.
* Gibberellin A12 <=> Gibberellin A53 (R06329). Catalysed by gibberellin 13-oxidase: 123424699, 123448726.
* Indole <=> L-Tryptophan. L-Serine + Indole <=> L-Tryptophan + H2O (R00674, EC 4.2.1.20). Catalysed by tryptophan synthase alpha chain: 123452336, 123452721; tryptophan synthase beta chain: 123407462; tryptophan synthase beta chain: 123412545.
* S-Adenosyl-L-methionine <=> S-Adenosylmethioninamine. S-Adenosyl-L-methionine + H+ <=> S-Adenosylmethioninamine + CO2 (R00178, EC 4.1.1.50). Catalysed by S-adenosylmethionine decarboxylase: 123427133.
* L-Arginine <=> Urea + L-Ornithine. L-Arginine + H2O <=> L-Ornithine + Urea (R00551, EC 3.5.3.1). Catalysed by arginase: 123424403.
* Isocitrate <=> 2-Oxoglutarate. Isocitrate + NAD+ <=> 2-Oxoglutarate + CO2 + NADH + H+ (R00709, EC 1.1.1.41). Catalysed by isocitrate dehydrogenase (NAD+): 123402254.
* (S)-Malate <=> Fumarate. (S)-Malate <=> Fumarate + H2O (R01082, EC 4.2.1.2). Catalysed by fumarate hydratase, class II: 123448683.
* D-Glucose 1-phosphate <=> ADP-glucose. ADP-glucose + H2O <=> AMP + D-Glucose 1-phosphate (R00951, EC 3.6.1.21). Catalysed by ADP-sugar diphosphatase: 123407541.
* D-Glucose 1-phosphate <=> alpha-D-Glucose 6-phosphate (R00959, EC 5.4.2.2). Catalysed by phosphoglucomutase: 123447463.
* alpha-D-Glucose 6-phosphate <=> beta-D-Glucose 6-phosphate (R02739, EC 5.1.3.15, 5.3.1.9). Catalysed by glucose-6-phosphate 1-epimerase: 123404659, 123407371, 123427707, 123428073, 123451056, 123452102; glucose-6-phosphate isomerase: 123398933, 123448641.
* alpha-D-Glucose 6-phosphate <=> beta-D-Fructose 6-phosphate (R02740, EC 5.3.1.9). Catalysed by glucose-6-phosphate isomerase: 123398933, 123448641.
* alpha-D-Glucose 6-phosphate <=> D-Fructose 6-phosphate (R13199, EC 5.3.1.9). Catalysed by glucose-6-phosphate isomerase: 123398933, 123448641.
* D-Glucose 1-phosphate <=> D-Glucose 6-phosphate (R08639, EC 5.4.2.2). Catalysed by phosphoglucomutase: 123447463.
* D-Glucose 6-phosphate <=> D-Glucose. ATP + D-Glucose <=> ADP + D-Glucose 6-phosphate (R00299, EC 2.7.1.1). Catalysed by hexokinase: 123412023, 123427312, 123431466, 123442910, 123444309, 123444378, 123445453, 123446817, 123448660.
* D-Gluconic acid <=> 6-Phospho-D-gluconate. ATP + D-Gluconic acid <=> ADP + 6-Phospho-D-gluconate (R01737, EC 2.7.1.12). Catalysed by gluconokinase: 123408933.
* D-Glucose 6-phosphate <=> D-Fructose 6-phosphate (R00771, EC 5.3.1.9). Catalysed by glucose-6-phosphate isomerase: 123398933, 123448641.
* D-Glucose 6-phosphate <=> 1D-myo-Inositol 3-phosphate (R07324, EC 5.5.1.4). Catalysed by myo-inositol-1-phosphate synthase: 123449453.
* 1D-myo-Inositol 3-phosphate <=> myo-Inositol. 1D-myo-Inositol 3-phosphate + H2O <=> myo-Inositol + Orthophosphate (R01187, EC 3.1.3.25). Catalysed by myo-inositol-1(or 4)-monophosphatase: 123401412; inositol-phosphate phosphatase / L-galactose 1-phosphate phosphatase: 123448435; inositol-phosphate phosphatase / L-galactose 1-phosphate phosphatase / histidinol-phosphatase: 123443436.
* 1D-myo-Inositol 3-phosphate <=> myo-Inositol. ATP + myo-Inositol <=> ADP + 1D-myo-Inositol 3-phosphate (R07279, EC 2.7.1.64). Catalysed by 1D-myo-inositol 3-kinase: 123447714.
* Starch <=> D-Glucose 1-phosphate. Starch + Orthophosphate <=> Amylose + D-Glucose 1-phosphate (R02111, EC 2.4.1.1). Catalysed by glycogen phosphorylase: 123444877, 123444878, 123452312; 4-alpha-glucanotransferase: 123424837.
* Starch <=> Maltose + Dextrin. Starch <=> Dextrin + Maltose (R02112, EC 3.2.1.1, 3.2.1.2). Catalysed by alpha-amylase: 123399456, 123406082, 123426601; beta-amylase: 123409305, 123409325, 123425808, 123443292, 123449861.
* Maltodextrin <=> Maltose. Maltodextrin + H2O <=> Maltose (R11262, EC 3.2.1.1, 3.2.1.2). Catalysed by alpha-amylase: 123399456, 123406082, 123426601; beta-amylase: 123409305, 123409325, 123425808, 123443292, 123449861.
* alpha,alpha-Trehalose <=> D-Glucose. alpha,alpha-Trehalose + H2O <=> 2 D-Glucose (R00010, EC 3.2.1.28). Catalysed by alpha,alpha-trehalase: 123434884.
* Eriodictyol <=> Taxifolin. Eriodictyol + 2-Oxoglutarate + Oxygen <=> Taxifolin + Succinate + CO2 (R03640, EC 1.14.11.9). Catalysed by naringenin 3-dioxygenase: 123430946.
* Taxifolin <=> Quercetin. Taxifolin + 2-Oxoglutarate + Oxygen <=> Quercetin + Succinate + CO2 + H2O (R02160, EC 1.14.20.6). Catalysed by flavonol synthase: 123402731.
* Isoquercitrin <=> Rutin. Isoquercitrin + UDP-L-rhamnose <=> Rutin + UDP (R04900, EC 2.4.1.159). Catalysed by flavonol-3-O-glucoside L-rhamnosyltransferase: 123429357.
* Dihydromyricetin <=> Myricetin. Dihydromyricetin + 2-Oxoglutarate + Oxygen <=> Myricetin + Succinate + CO2 + H2O (R06539, EC 1.14.20.6). Catalysed by flavonol synthase: 123402731.
* Pentahydroxyflavanone <=> Dihydromyricetin. Pentahydroxyflavanone + 2-Oxoglutarate + Oxygen <=> Dihydromyricetin + Succinate + CO2 (R05039, EC 1.14.11.9). Catalysed by naringenin 3-dioxygenase: 123430946.
* Eriodictyol <=> Luteolin. Eriodictyol + [Reduced NADPH---hemoprotein reductase] + Oxygen <=> Luteolin + [Oxidized NADPH---hemoprotein reductase] + 2 H2O (R12279, EC 1.14.19.76). Catalysed by flavone synthase II: 123424446.
* Naringenin <=> Apigenin. Naringenin + [Reduced NADPH---hemoprotein reductase] + Oxygen <=> Apigenin + [Oxidized NADPH---hemoprotein reductase] + 2 H2O (R12278, EC 1.14.19.76). Catalysed by flavone synthase II: 123424446.
* Succinate <=> Succinyl-CoA. GTP + Succinate + CoA <=> GDP + Orthophosphate + Succinyl-CoA (R00432, EC 6.2.1.4). Catalysed by succinyl-CoA synthetase alpha subunit: 123425576; succinyl-CoA synthetase beta subunit: 123401334.
* Succinate <=> Succinyl-CoA. ITP + Succinate + CoA <=> IDP + Orthophosphate + Succinyl-CoA (R00727, EC 6.2.1.4). Catalysed by succinyl-CoA synthetase alpha subunit: 123425576; succinyl-CoA synthetase beta subunit: 123401334.
* Succinate <=> Fumarate. Quinone + Succinate <=> Hydroquinone + Fumarate (R02164, EC 1.3.5.1). Catalysed by succinate dehydrogenase (ubiquinone) subunit 4: 123440345, 123445373.
* L-Threonine <=> Glycine. L-Threonine <=> Glycine + Acetaldehyde (R00751, EC 4.1.2.48). Catalysed by threonine aldolase: 123427241, 123430695, 123447432, 123449904.
* L-Threonine <=> 2-Oxobutanoate. L-Threonine <=> 2-Oxobutanoate + Ammonia (R00996, EC 4.3.1.19). Catalysed by threonine dehydratase: 123447497.
* dTDP-L-rhamnose <=> dTDP-4-oxo-6-deoxy-D-glucose. dTDP-L-rhamnose + NADP+ <=> dTDP-4-oxo-6-deoxy-D-glucose + NADPH + H+ (R08935, EC 1.1.1.-). Catalysed by 3,5-epimerase/4-reductase: 123401967.
* Geranyl diphosphate <=> (+)-Linalool. Geranyl diphosphate + H2O <=> (+)-Linalool + Diphosphate (R07631, EC 4.2.3.25). Catalysed by (3S)-linalool synthase: 123402512, 123403062, 123405969.
* Geranyl diphosphate <=> all-trans-Nonaprenyl diphosphate. Geranyl diphosphate + 7 Isopentenyl diphosphate <=> all-trans-Nonaprenyl diphosphate + 7 Diphosphate (R09250, EC 2.5.1.84). Catalysed by all-trans-nonaprenyl-diphosphate synthase: 123451941.
* delta-Carotene <=> epsilon-Carotene (R07840, EC 5.5.1.18). Catalysed by lycopene epsilon-cyclase: 123443767.
* beta-Carotene <=> 9-cis-beta-Carotene (R10282, EC 5.2.1.14). Catalysed by beta-carotene isomerase: 123410292.
* 9-cis-beta-Carotene <=> 9-cis-10'-Apo-beta-carotenal. 9-cis-beta-Carotene + Oxygen <=> 9-cis-10'-Apo-beta-carotenal + beta-Ionone (R10557, EC 1.13.11.68). Catalysed by 9-cis-beta-carotene 9',10'-cleaving dioxygenase: 123427568.
* Dihydrokaempferol <=> Kaempferol. Dihydrokaempferol + 2-Oxoglutarate + Oxygen <=> Kaempferol + Succinate + CO2 + H2O (R03126, EC 1.14.20.6). Catalysed by flavonol synthase: 123402731.
* Kaempferol 3-O-glucoside <=> Kaempferol-3-O-rutinoside. Kaempferol 3-O-glucoside + UDP-L-rhamnose <=> Kaempferol-3-O-rutinoside + UDP (R12046, EC 2.4.1.159). Catalysed by flavonol-3-O-glucoside L-rhamnosyltransferase: 123429357.
* cis-3,4-Leucopelargonidin <=> Afzelechin. cis-3,4-Leucopelargonidin + NADPH + H+ <=> Afzelechin + NADP+ + H2O (R06615, EC 1.17.1.3). Catalysed by leucoanthocyanidin reductase: 123446679.
* Pelargonidin <=> Pelargonidin 3-O-glucoside. Pelargonidin + UDP-glucose <=> Pelargonidin 3-O-glucoside + UDP (R06534, EC 2.4.1.115). Catalysed by anthocyanidin 3-O-glucosyltransferase: 123411312, 123441014.
* Cadaverine <=> 5-Aminopentanal. Cadaverine + H2O + Oxygen <=> 5-Aminopentanal + Ammonia + Hydrogen peroxide (R06740, EC 1.4.3.21). Catalysed by primary-amine oxidase: 123403406, 123424564, 123426997, 123447059, 123449536.
* AMP <=> ADP. ADP + H2O <=> AMP + Orthophosphate (R00122, EC 3.6.1.5). Catalysed by apyrase: 123404170, 123407830, 123450774; apyrase: 123407420, 123424692, 123429067, 123447613, 123448741, 123449952.
* AMP <=> ADP. ATP + AMP <=> 2 ADP (R00127, EC 2.7.4.3). Catalysed by adenylate kinase: 123395497, 123402418, 123409893, 123410365, 123411168, 123428402, 123449786; adenylate kinase: 123401295.
* AMP <=> IMP. AMP + H2O <=> IMP + Ammonia (R00181, EC 3.5.4.6). Catalysed by AMP deaminase: 123424600, 123441026.
* IMP <=> 1-(5'-Phosphoribosyl)-5-formamido-4-imidazolecarboxamide. IMP + H2O <=> 1-(5'-Phosphoribosyl)-5-formamido-4-imidazolecarboxamide (R01127, EC 3.5.4.10). Catalysed by phosphoribosylaminoimidazolecarboxamide formyltransferase / IMP cyclohydrolase: 123445371.
* IMP <=> Xanthosine 5'-phosphate. IMP + NAD+ + H2O <=> Xanthosine 5'-phosphate + NADH + H+ (R01130, EC 1.1.1.205). Catalysed by IMP dehydrogenase: 123452510.
* Xanthosine 5'-phosphate <=> Xanthine. Xanthosine 5'-phosphate + Diphosphate <=> Xanthine + 5-Phospho-alpha-D-ribose 1-diphosphate (R02142, EC 2.4.2.8). Catalysed by hypoxanthine phosphoribosyltransferase: 123408155.
* Xanthosine 5'-phosphate <=> Xanthosine. Xanthosine 5'-phosphate + H2O <=> Xanthosine + Orthophosphate (R02719, EC 3.1.3.5). Catalysed by 5'/3'-nucleotidase: 123401783, 123444244.
* Sulfate <=> Adenylyl sulfate. ATP + Sulfate <=> Diphosphate + Adenylyl sulfate (R00529, EC 2.7.7.4). Catalysed by 3'-phosphoadenosine 5'-phosphosulfate synthase: 123424390, 123452179.
* L-Asparagine <=> L-Aspartate. ATP + L-Aspartate + L-Glutamine + H2O <=> AMP + Diphosphate + L-Asparagine + L-Glutamate (R00578, EC 6.3.5.4). Catalysed by asparagine synthase (glutamine-hydrolysing): 123442710.
* N-Acetylornithine <=> L-Ornithine. N-Acetylornithine + H2O <=> Acetate + L-Ornithine (R00669, EC 3.5.1.14, 3.5.1.16). Catalysed by acetylornithine deacetylase: 123401680; aminoacylase: 123408699, 123410758.
* (S)-Lactate <=> Pyruvate. (S)-Lactate + NAD+ <=> Pyruvate + NADH + H+ (R00703, EC 1.1.1.27). Catalysed by L-lactate dehydrogenase: 123402652, 123412194, 123429337.
* Ethanol <=> Acetaldehyde. Ethanol + NADP+ <=> Acetaldehyde + NADPH + H+ (R00746, EC 1.1.1.2). Catalysed by alcohol dehydrogenase (NADP+): 123413023, 123414133, 123426540, 123442567, 123444899, 123444900, 123445576, 123445586, 123445593.
* Ethanol <=> Acetaldehyde. Ethanol + NAD+ <=> Acetaldehyde + NADH + H+ (R00754, EC 1.1.1.1). Catalysed by alcohol dehydrogenase: 123397145, 123403823; S-(hydroxymethyl)glutathione dehydrogenase / alcohol dehydrogenase: 123402137, 123429680, 123447177, 123449668; alcohol dehydrogenase class-P: 123396696, 123418054, 123424813, 123441600, 123447885, 123447886, 123447887.
* 5-Phosphoribosylamine <=> 5-Phospho-alpha-D-ribose 1-diphosphate. 5-Phosphoribosylamine + Diphosphate + L-Glutamate <=> L-Glutamine + 5-Phospho-alpha-D-ribose 1-diphosphate + H2O (R01072, EC 2.4.2.14). Catalysed by amidophosphoribosyltransferase: 123444768, 123446421.
* L-Leucine <=> 4-Methyl-2-oxopentanoate. L-Leucine + 2-Oxoglutarate <=> 4-Methyl-2-oxopentanoate + L-Glutamate (R01090, EC 2.6.1.42). Catalysed by branched-chain amino acid aminotransferase: 123449947.
* Butanoyl-CoA <=> Crotonoyl-CoA. Butanoyl-CoA + FAD <=> FADH2 + Crotonoyl-CoA (R01175, EC 1.3.3.6, 1.3.8.7). Catalysed by acyl-CoA oxidase: 123407389, 123413442, 123413492, 123413639, 123426429; acyl-CoA dehydrogenase: 123424737.
* alpha-D-Glucose <=> beta-D-Glucose (R01602, EC 5.1.3.3). Catalysed by aldose 1-epimerase: 123407582, 123407790, 123425432, 123426898, 123426899, 123426900, 123426901, 123430367, 123440633.
* beta-D-Glucose <=> beta-D-Glucose 6-phosphate. ATP + beta-D-Glucose <=> ADP + beta-D-Glucose 6-phosphate (R01600, EC 2.7.1.1). Catalysed by hexokinase: 123412023, 123427312, 123431466, 123442910, 123444309, 123444378, 123445453, 123446817, 123448660.
* alpha-D-Glucose <=> alpha-D-Glucose 6-phosphate. ATP + alpha-D-Glucose <=> ADP + alpha-D-Glucose 6-phosphate (R01786, EC 2.7.1.1). Catalysed by hexokinase: 123412023, 123427312, 123431466, 123442910, 123444309, 123444378, 123445453, 123446817, 123448660.
* (S)-3-Hydroxybutanoyl-CoA <=> Acetoacetyl-CoA. (S)-3-Hydroxybutanoyl-CoA + NAD+ <=> Acetoacetyl-CoA + NADH + H+ (R01975, EC 1.1.1.35). Catalysed by enoyl-CoA hydratase/3-hydroxyacyl-CoA dehydrogenase: 123406086, 123425904, 123440682, 123442709, 123442775.
* 2-Hexaprenyl-3-methyl-5-hydroxy-6-methoxy-1,4-benzoquinone <=> Ubiquinone-6. 2-Hexaprenyl-3-methyl-5-hydroxy-6-methoxy-1,4-benzoquinone + S-Adenosyl-L-methionine <=> Ubiquinone-6 + S-Adenosyl-L-homocysteine (R02175, EC 2.1.1.64). Catalysed by polyprenyldihydroxybenzoate methyltransferase / 3-demethylubiquinol 3-O-methyltransferase: 123407486.
* N-Acetylornithine <=> N-Acetyl-L-glutamate 5-semialdehyde. N-Acetylornithine + 2-Oxoglutarate <=> N-Acetyl-L-glutamate 5-semialdehyde + L-Glutamate (R02283, EC 2.6.1.11). Catalysed by acetylornithine aminotransferase: 123415038.
* Cinnamaldehyde <=> Cinnamoyl-CoA. Cinnamaldehyde + CoA + NADP+ <=> Cinnamoyl-CoA + NADPH + H+ (R02506, EC 1.2.1.44). Catalysed by cinnamoyl-CoA reductase: 123395121, 123397874, 123397881, 123398004, 123398126, 123398835, 123401265, 123403005, 123403410, 123403720, 123407421, 123409743, 123412941.
* Prunasin <=> Mandelonitrile. Prunasin + H2O <=> Mandelonitrile + D-Glucose (R02558, EC 3.2.1.21). Catalysed by beta-glucosidase: 123399848, 123412946, 123440401, 123445336; beta-glucosidase: 123398362; beta-glucosidase: 123447343, 123447344.
* Long-chain acyl-CoA <=> Long-chain fatty acid. Long-chain acyl-CoA + H2O <=> Long-chain fatty acid + CoA (R09450, EC 3.1.2.2). Catalysed by acyl-coenzyme A thioesterase 1/2/4: 123427532.
* Long-chain acyl-CoA <=> Wax ester (R09474, EC 2.3.1.20). Catalysed by diacylglycerol/phytol O-acyltransferase: 123399821, 123403266, 123403734, 123430611.
* Long-chain alcohol <=> Wax ester. Long-chain acyl-CoA + Long-chain alcohol <=> CoA + Wax ester (R13459, EC 2.3.1.75). Catalysed by long-chain-alcohol O-fatty-acyltransferase: 123410139, 123425815, 123427031.
* Prunasin <=> Amygdalin. Prunasin + D-Glucose <=> Amygdalin + H2O (R02985, EC 3.2.1.21). Catalysed by beta-glucosidase: 123399848, 123412946, 123440401, 123445336; beta-glucosidase: 123398362; beta-glucosidase: 123447343, 123447344.
* (S)-3-Hydroxybutanoyl-CoA <=> Crotonoyl-CoA. (S)-3-Hydroxybutanoyl-CoA <=> Crotonoyl-CoA + H2O (R03026, EC 4.2.1.17). Catalysed by enoyl-CoA hydratase: 123448810; enoyl-CoA hydratase/3-hydroxyacyl-CoA dehydrogenase: 123406086, 123425904, 123440682, 123442709, 123442775.
* (S)-2-Methylbutanoyl-CoA <=> 2-Methylbut-2-enoyl-CoA. (S)-2-Methylbutanoyl-CoA + Acceptor <=> 2-Methylbut-2-enoyl-CoA + Reduced acceptor (R03172, EC 1.3.8.7). Catalysed by acyl-CoA dehydrogenase: 123424737.
* Links (S)-2-Methylbutanoyl-CoA and CoA. (S)-2-Methylbutanoyl-CoA + Enzyme N6-(dihydrolipoyl)lysine <=> CoA + [Dihydrolipoyllysine-residue (2-methylpropanoyl)transferase] S-(2-methylbutanoyl)dihydrolipoyllysine (R03174, EC 2.3.1.168). Catalysed by 2-oxoisovalerate dehydrogenase E2 component (dihydrolipoyl transacylase): 123424557.
* Lathosterol <=> 5alpha-Cholest-8-en-3beta-ol (R03353, EC 5.3.3.5). Catalysed by cholestenol Delta-isomerase: 123442723.
* (3Z)-Phytochromobilin <=> Biliverdin. (3Z)-Phytochromobilin + 2 Oxidized ferredoxin <=> Biliverdin + 2 Reduced ferredoxin (R03678, EC 1.3.7.4). Catalysed by phytochromobilin:ferredoxin oxidoreductase: 123445491.
* 5-Phosphoribosylamine <=> 5'-Phosphoribosylglycinamide. ATP + 5-Phosphoribosylamine + Glycine <=> ADP + Orthophosphate + 5'-Phosphoribosylglycinamide (R04144, EC 6.3.4.13). Catalysed by phosphoribosylamine---glycine ligase: 123449715.
* 5'-Phosphoribosylglycinamide <=> 5'-Phosphoribosyl-N-formylglycinamide. 10-Formyltetrahydrofolate + 5'-Phosphoribosylglycinamide <=> Tetrahydrofolate + 5'-Phosphoribosyl-N-formylglycinamide (R04325, EC 2.1.2.2). Catalysed by phosphoribosylglycinamide formyltransferase: 123410286.
* 5'-Phosphoribosyl-N-formylglycinamide <=> 2-(Formamido)-N1-(5'-phosphoribosyl)acetamidine. ATP + 5'-Phosphoribosyl-N-formylglycinamide + L-Glutamine + H2O <=> ADP + Orthophosphate + 2-(Formamido)-N1-(5'-phosphoribosyl)acetamidine + L-Glutamate (R04463, EC 6.3.5.3). Catalysed by phosphoribosylformylglycinamidine synthase: 123426569, 123430898, 123448269.
* 2-(Formamido)-N1-(5'-phosphoribosyl)acetamidine <=> Aminoimidazole ribotide. ATP + 2-(Formamido)-N1-(5'-phosphoribosyl)acetamidine <=> ADP + Orthophosphate + Aminoimidazole ribotide (R04208, EC 6.3.3.1). Catalysed by phosphoribosylformylglycinamidine cyclo-ligase: 123396289, 123453169.
* 1-(5-Phospho-D-ribosyl)-5-amino-4-imidazolecarboxylate <=> Aminoimidazole ribotide. 1-(5-Phospho-D-ribosyl)-5-amino-4-imidazolecarboxylate <=> Aminoimidazole ribotide + CO2 (R04209, EC 4.1.1.21). Catalysed by phosphoribosylaminoimidazole carboxylase: 123443117.
* 1-(5-Phospho-D-ribosyl)-5-amino-4-imidazolecarboxylate <=> 1-(5'-Phosphoribosyl)-5-amino-4-(N-succinocarboxamide)-imidazole. ATP + 1-(5-Phospho-D-ribosyl)-5-amino-4-imidazolecarboxylate + L-Aspartate <=> ADP + Orthophosphate + 1-(5'-Phosphoribosyl)-5-amino-4-(N-succinocarboxamide)-imidazole (R04591, EC 6.3.2.6). Catalysed by phosphoribosylaminoimidazole-succinocarboxamide synthase: 123398940.
* 1-(5'-Phosphoribosyl)-5-amino-4-(N-succinocarboxamide)-imidazole <=> 1-(5'-Phosphoribosyl)-5-amino-4-imidazolecarboxamide. 1-(5'-Phosphoribosyl)-5-amino-4-(N-succinocarboxamide)-imidazole <=> Fumarate + 1-(5'-Phosphoribosyl)-5-amino-4-imidazolecarboxamide (R04559, EC 4.3.2.2). Catalysed by adenylosuccinate lyase: 123448800.
* 1-(5'-Phosphoribosyl)-5-amino-4-imidazolecarboxamide <=> 1-(5'-Phosphoribosyl)-5-formamido-4-imidazolecarboxamide. 10-Formyltetrahydrofolate + 1-(5'-Phosphoribosyl)-5-amino-4-imidazolecarboxamide <=> Tetrahydrofolate + 1-(5'-Phosphoribosyl)-5-formamido-4-imidazolecarboxamide (R04560, EC 2.1.2.3). Catalysed by phosphoribosylaminoimidazolecarboxamide formyltransferase / IMP cyclohydrolase: 123445371.
* (2S,3S)-3-Hydroxy-2-methylbutanoyl-CoA <=> 2-Methylbut-2-enoyl-CoA. (2S,3S)-3-Hydroxy-2-methylbutanoyl-CoA <=> 2-Methylbut-2-enoyl-CoA + H2O (R04204, EC 4.2.1.17). Catalysed by enoyl-CoA hydratase: 123448810.
* Divinyl chlorophyllide a <=> Chlorophyllide. Divinyl chlorophyllide a + NADPH + H+ <=> Chlorophyllide + NADP+ (R06272, EC 1.3.1.75). Catalysed by divinyl chlorophyllide a 8-vinyl-reductase: 123448667.
* Chlorophyllide <=> Protochlorophyllide. Chlorophyllide + NADP+ <=> Protochlorophyllide + NADPH + H+ (R03845, EC 1.3.1.33). Catalysed by protochlorophyllide reductase: 123428336, 123432830.
* Protochlorophyllide <=> Divinylprotochlorophyllide. Divinylprotochlorophyllide + NADPH + H+ <=> Protochlorophyllide + NADP+ (R06896, EC 1.3.1.75). Catalysed by divinyl chlorophyllide a 8-vinyl-reductase: 123448667.
* Chlorophyllide <=> Chlorophyll a. Chlorophyll a + H2O <=> Chlorophyllide + Phytol (R05618, EC 3.1.1.14). Catalysed by chlorophyllase: 123442869.
* Chlorophyll a <=> Pheophytin a. Chlorophyll a + 2 H+ <=> Pheophytin a + Magnesium cation (R08584, EC 4.99.1.10). Catalysed by magnesium dechelatase: 123400066.
* Chlorophyllide <=> Chlorophyll a. Chlorophyllide + Phytyl diphosphate <=> Chlorophyll a + Diphosphate (R06284, EC 2.5.1.62). Catalysed by chlorophyll/bacteriochlorophyll a synthase: 123441047.
* Chlorophyllide <=> 7(1)-Hydroxychlorophyllide a. Chlorophyllide + Oxygen + NADPH + H+ <=> 7(1)-Hydroxychlorophyllide a + H2O + NADP+ (R08203, EC 1.14.13.122). Catalysed by chlorophyllide a oxygenase: 123445604.
* 7(1)-Hydroxychlorophyllide a <=> Chlorophyllide b. 7(1)-Hydroxychlorophyllide a + Oxygen + NADPH + H+ <=> Chlorophyllide b + 2 H2O + NADP+ (R08204, EC 1.14.13.122). Catalysed by chlorophyllide a oxygenase: 123445604.
* Chlorophyllide b <=> Chlorophyll b. Chlorophyllide b + Phytyl diphosphate <=> Chlorophyll b + Diphosphate (R09067, EC 2.5.1.62). Catalysed by chlorophyll/bacteriochlorophyll a synthase: 123441047.
* 7(1)-Hydroxychlorophyll a <=> Chlorophyll a. 7(1)-Hydroxychlorophyll a + 2 Reduced ferredoxin + 2 H+ <=> Chlorophyll a + 2 Oxidized ferredoxin + H2O (R09071, EC 1.17.7.2). Catalysed by 7-hydroxymethyl chlorophyll a reductase: 123399523.
* Chlorophyllide b <=> Chlorophyll b. Chlorophyll b + H2O <=> Chlorophyllide b + Phytol (R09068, EC 3.1.1.14). Catalysed by chlorophyllase: 123442869.
* Chlorophyllide <=> Pheophorbide a. Chlorophyllide + 2 H+ <=> Pheophorbide a + Magnesium cation (R09033, EC 4.99.1.10). Catalysed by magnesium dechelatase: 123400066.
* Pheophorbide a <=> Red chlorophyll catabolite. Pheophorbide a + 2 Reduced ferredoxin + 2 H+ + Oxygen <=> Red chlorophyll catabolite + 2 Oxidized ferredoxin (R08921, EC 1.14.15.17). Catalysed by pheophorbide a oxygenase: 123449697.
* Bacteriochlorophyllide a <=> Geranylgeranyl bacteriochlorophyllide a. Geranylgeranyl diphosphate + Bacteriochlorophyllide a <=> Geranylgeranyl bacteriochlorophyllide a + Diphosphate (R11514, EC 2.5.1.133). Catalysed by chlorophyll/bacteriochlorophyll a synthase: 123441047.
* Divinyl chlorophyllide a <=> Divinylprotochlorophyllide. Divinyl chlorophyllide a + NADP+ <=> Divinylprotochlorophyllide + NADPH + H+ (R06286, EC 1.3.1.33). Catalysed by protochlorophyllide reductase: 123428336, 123432830.
* Leucocyanidin <=> (+)-Catechin. Leucocyanidin + NADPH + H+ <=> (+)-Catechin + NADP+ + H2O (R06532, EC 1.17.1.3). Catalysed by leucoanthocyanidin reductase: 123446679.
* Cyanidin <=> Cyanidin 3-O-glucoside. Cyanidin + UDP-glucose <=> Cyanidin 3-O-glucoside + UDP (R06535, EC 2.4.1.115). Catalysed by anthocyanidin 3-O-glucosyltransferase: 123411312, 123441014.
* Leucodelphinidin <=> (+)-Gallocatechin. Leucodelphinidin + NADPH + H+ <=> (+)-Gallocatechin + NADP+ + H2O (R06533, EC 1.17.1.3). Catalysed by leucoanthocyanidin reductase: 123446679.
* Delphinidin <=> Delphinidin 3-O-glucoside. Delphinidin + UDP-glucose <=> Delphinidin 3-O-glucoside + UDP (R06536, EC 2.4.1.115). Catalysed by anthocyanidin 3-O-glucosyltransferase: 123411312, 123441014.
* Lathosterol <=> 7-Dehydrocholesterol. Lathosterol + 2 Ferrocytochrome b5 + Oxygen + 2 H+ <=> 7-Dehydrocholesterol + 2 Ferricytochrome b5 + 2 H2O (R07215, EC 1.14.19.20). Catalysed by Delta7-sterol 5-desaturase: 123442563.
* 1,7-Dimethylxanthine <=> 1,7-Dimethyluric acid. 1,7-Dimethylxanthine + Oxygen + H2O <=> 1,7-Dimethyluric acid + Hydrogen peroxide (R07977, EC 1.17.3.2). Catalysed by xanthine dehydrogenase/oxidase: 123435585.
* Long-chain aldehyde <=> Alkane. Long-chain aldehyde <=> Alkane + CO (R09466, EC 4.1.99.5). Catalysed by aldehyde decarbonylase: 123430663.
* (2E,6E)-Farnesol <=> 2-trans,6-trans-Farnesal. (2E,6E)-Farnesol + NAD+ <=> 2-trans,6-trans-Farnesal + NADH + H+ (R10412, EC 1.1.1.354). Catalysed by NAD+-dependent farnesol dehydrogenase: 123449644.
* Very-long-chain (3R)-3-hydroxyacyl-CoA <=> Very-long-chain 3-oxoacyl-CoA. Very-long-chain (3R)-3-hydroxyacyl-CoA + NADP+ <=> Very-long-chain 3-oxoacyl-CoA + NADPH + H+ (R10826, EC 1.1.1.330). Catalysed by 17beta-estradiol 17-dehydrogenase / very-long-chain 3-oxoacyl-CoA reductase: 123406287, 123409076, 123446668.
* Very-long-chain trans-2,3-dehydroacyl-CoA <=> Very-long-chain acyl-CoA. Very-long-chain acyl-CoA + NADP+ <=> Very-long-chain trans-2,3-dehydroacyl-CoA + NADPH + H+ (R10828, EC 1.3.1.93). Catalysed by very-long-chain enoyl-CoA reductase: 123442695.
* Bacteriochlorophyll a <=> Geranylgeranyl bacteriochlorophyllide a. Bacteriochlorophyll a + 3 NADP+ <=> Geranylgeranyl bacteriochlorophyllide a + 3 NADPH + 3 H+ (R11226, EC 1.3.1.111). Catalysed by geranylgeranyl diphosphate/geranylgeranyl-bacteriochlorophyllide a reductase: 123401542, 123443461.
* Dihydro-4-coumaroyl-CoA <=> Phloretin. Dihydro-4-coumaroyl-CoA + 3 Malonyl-CoA <=> Phloretin + 4 CoA + 3 CO2 (R12117, EC 2.3.1.74). Catalysed by chalcone synthase: 123420058, 123442618, 123442699.
* 9-Hydroxy-12-oxo-10(E),15(Z)-octadecadienoic acid <=> 9-Hydroxy-12-oxo-15(Z)-octadecenoic acid. 9-Hydroxy-12-oxo-10(E),15(Z)-octadecadienoic acid + NADPH + H+ <=> 9-Hydroxy-12-oxo-15(Z)-octadecenoic acid + NADP+ (R12141, EC 1.3.1.-). Catalysed by chloroplastic oxoene reductase: 123398964, 123399690, 123426481, 123430187, 123430188.
* UDP-glucose <=> D-Glucose 1-phosphate. UDP-glucose + H2O <=> UMP + D-Glucose 1-phosphate (R00287, EC 3.6.1.9). Catalysed by ectonucleotide pyrophosphatase/phosphodiesterase family member 1/3: 123442878.
* UDP-glucose <=> D-Glucose 1-phosphate. UTP + D-Glucose 1-phosphate <=> Diphosphate + UDP-glucose (R00289, EC 2.7.7.64). Catalysed by UDP-sugar pyrophosphorylase: 123413667, 123443975.
* UDP-glucose <=> Amylose. UDP-glucose + Amylose <=> UDP + Amylose (R00292, EC 2.4.1.242). Catalysed by granule-bound starch synthase: 123412237, 123427313.
* D-Fructose <=> D-Fructose 6-phosphate. ATP + D-Fructose <=> ADP + D-Fructose 6-phosphate (R00760, EC 2.7.1.1, 2.7.1.4). Catalysed by hexokinase: 123412023, 123427312, 123431466, 123442910, 123444309, 123444378, 123445453, 123446817, 123448660; fructokinase: 123399270.
* UDP-glucose <=> Sucrose 6'-phosphate. UDP-glucose + D-Fructose 6-phosphate <=> UDP + Sucrose 6'-phosphate (R00766, EC 2.4.1.14). Catalysed by sucrose-phosphate synthase: 123404029.
* Sucrose <=> D-Fructose. Sucrose + H2O <=> D-Fructose + D-Glucose (R00801, EC 3.2.1.20). Catalysed by alpha-glucosidase: 123431220.
* Sucrose <=> UDP-glucose. UDP-glucose + D-Fructose <=> UDP + Sucrose (R00806, EC 2.4.1.13). Catalysed by sucrose synthase: 123401133, 123408227, 123412063, 123412555, 123425299, 123427512, 123448679.
* alpha,alpha'-Trehalose 6-phosphate <=> alpha,alpha-Trehalose. alpha,alpha'-Trehalose 6-phosphate + H2O <=> alpha,alpha-Trehalose + Orthophosphate (R02778, EC 3.1.3.12). Catalysed by trehalose 6-phosphate phosphatase: 123409757, 123438401, 123442765.
* Links UDP-glucose and UDP-6-sulfoquinovose. UDP-glucose + Sulfite <=> UDP-6-sulfoquinovose + H2O (R05775, EC 3.13.1.1). Catalysed by UDP-sulfoquinovose synthase: 123439848.
* (S)-3-Methyl-2-oxopentanoic acid + Enzyme N6-(lipoyl)lysine <=> [Dihydrolipoyllysine-residue (2-methylpropanoyl)transferase] S-(2-methylbutanoyl)dihydrolipoyllysine + CO2 (R04225, EC 1.2.4.4). Catalysed by 2-oxoisovalerate dehydrogenase E1 component subunit alpha: 123395411; 2-oxoisovalerate dehydrogenase E1 component subunit beta: 123397335, 123404000, 123405027.
* Episterol + 2 Ferrocytochrome b5 + Oxygen + 2 H+ <=> 5,7,24(28)-Ergostatrienol + 2 Ferricytochrome b5 + 2 H2O (R07505). Catalysed by Delta7-sterol 5-desaturase: 123442563.
* Enzyme N6-(dihydrolipoyl)lysine + NAD+ <=> Enzyme N6-(lipoyl)lysine + NADH + H+ (R07618, EC 1.8.1.4). Catalysed by dihydrolipoyl dehydrogenase: 123409249, 123426077, 123426241.

Other genes on the map:
* 123441591: pyruvate, orthophosphate dikinase [K01006; EC 2.7.9.1]
* 123429327: pyruvate decarboxylase [K01568; EC 4.1.1.1]
* 123429328: pyruvate decarboxylase [K01568; EC 4.1.1.1]
* 123429379: pyruvate decarboxylase [K01568; EC 4.1.1.1]
* 123439470: pyruvate decarboxylase [K01568; EC 4.1.1.1]
* 123442868: pyruvate decarboxylase [K01568; EC 4.1.1.1]
* 123448899: pyruvate decarboxylase [K01568; EC 4.1.1.1]
* 123399866: N-carbamoylputrescine amidase [K12251; EC 3.5.1.53]
* 123401830: PHYB activation tagged suppressor 1 [K15639; EC 1.14.-.-]
* 123408749: PHYB activation tagged suppressor 1 [K15639; EC 1.14.-.-]
* 123425011: PHYB activation tagged suppressor 1 [K15639; EC 1.14.-.-]
* 123443033: PHYB activation tagged suppressor 1 [K15639; EC 1.14.-.-]

This pathway is Biosynthesis of secondary metabolites - Hordeum vulgare subsp. vulgare (domesticated barley).
KEGG pathway hvg01110

Modules complete in this genome:
* Lysine biosynthesis, DAP aminotransferase pathway, aspartate => lysine (M00527)
* Jasmonic acid biosynthesis (M00113)
* Valine/isoleucine biosynthesis, pyruvate => valine / 2-oxobutanoate => isoleucine (M00019)
* Cysteine biosynthesis, serine => cysteine (M00021)
* Shikimate pathway, phosphoenolpyruvate + erythrose-4P => chorismate (M00022)
* Tryptophan biosynthesis, chorismate => tryptophan (M00023)
* Riboflavin biosynthesis, plants and bacteria, GTP => riboflavin/FMN/FAD (M00125)
* Ethylene biosynthesis, methionine => ethylene (M00368)
* C10-C20 isoprenoid biosynthesis, plants (M00366)
* Histidine biosynthesis, PRPP => histidine (M00026)
* Flavanone biosynthesis, phenylalanine => naringenin (M00137)
* Monolignol biosynthesis, phenylalanine/tyrosine => monolignol (M00039)
* Glyoxylate cycle (M00012)
* Threonine biosynthesis, aspartate => homoserine => threonine (M00018)
* Heme biosynthesis, plants and bacteria, glutamate => heme (M00121)
* C5 isoprenoid biosynthesis, mevalonate pathway (M00095)
* C5 isoprenoid biosynthesis, non-mevalonate pathway (M00096)
* Leucine biosynthesis, 2-oxoisovalerate => 2-oxoisocaproate (M00432)
* Gibberellin A12 biosynthesis, plants, GAPP => GA12 (M00927)
* Phytosterol biosynthesis, squalene 2,3-epoxide => campesterol/sitosterol (M00917)
* Phylloquinone biosynthesis, chorismate (+ phytyl-PP) => phylloquinol (M00932)
* Plastoquinone biosynthesis, homogentisate + solanesyl-PP => plastoquinol (M00933)
* Melatonin biosynthesis, plants, tryptophan => serotonin => melatonin (M00936)
* Xanthophyll cycle (M01046)
* Zeaxanthin biosynthesis, lycopene => beta-carotene => zeaxanthin (M01045)
